One subsystem of Generated by homology with MetaCyc database (JunGeng/Microbiota-D3), a genome-scale metabolic model of Lachnospiraceae bacterium 1 4 56FAA: 3 reactions and 4 genes.

1. biotin--[acetyl-CoA carboxylase] synthetase;biotin-[acetyl-CoA-carboxylase] ligase, EC 6.3.4.15
   ATP + 3-methylcrotonoyl-CoA-carboxylase-lysine + biotin => AMP + BCCP-biotin-L-lysine + diphosphate + H+  (system)
   Genes: WP_009267410.1

2. acetyl-CoA carboxyltransferase;acetyl-CoA carboxylase;acetyl-CoA carboxytransferase;acetyl/propionyl-coa carboxylase alpha chain;Biotin carboxylase;acetyl CoA carboxytransferase, EC 2.1.3.15
   acetyl-CoA + a [BCCP dimer]-N6-carboxybiotinyl-L-lysine => malonyl-CoA + a [BCCP dimer]-N6-biotinyl-L-lysine  (system)
   Genes: WP_009266103.1 or WP_009266273.1

3. biotin carboxylase;Biotin carboxylase, EC 6.3.4.14
   ATP + hydrogencarbonate + a [BCCP dimer]-N6-biotinyl-L-lysine => ADP + H+ + phosphate + a [BCCP dimer]-N6-carboxybiotinyl-L-lysine  (system)
   Genes: WP_009266103.1 or WP_044954545.1
   Rhea 13502; KEGG R04385

Subsystem: biotin-carboxyl carrier protein assembly